One subsystem of Leptolyngbya_sp.O-77 (paromita98/RECONSTRUCTION-OF-GENOME-SCALE-METABOLIC-MODEL), a genome-scale metabolic model of an organism or community that the file does not name: 14 reactions and 4 genes.

1. Ribulose Phosphate 3 Epimerase, EC 5.1.3.1
   L-ribulose-5-phosphate ⇌ L-Xylulose 5-phosphate  (cytosol)
   Genes: NZ_AP017367_1_923663_924346

2. D-ribose-5-phosphate aldose-ketose-isomerase, EC 5.3.1.6
   ribose-5-phosphate ⇌ D-Ribulose5-phosphate  (cytosol)
   Genes: NZ_AP017367_1_3486273_3485596

3. D-Ribulose-5-phosphate 3-epimerase, EC 5.1.3.1
   D-Ribulose5-phosphate ⇌ D-Xylulose5-phosphate  (cytosol)
   Genes: NZ_AP017367_1_923663_924346

4. D-Fructose 6-phosphate:D-glyceraldehyde-3-phosphate glycolaldehyde transferase, EC 2.2.1.1
   D-fructose-6-phosphate + Glyceraldehyde3-phosphate ⇌ D-Xylulose5-phosphate + D-Erythrose4-phosphate  (cytosol)
   Genes: NZ_AP017367_1_3904138_3906129

5. Sedoheptulose-7-phosphate:D-glyceraldehyde-3-phosphate glycolaldehyde transferase, EC 2.2.1.1
   Glyceraldehyde3-phosphate + Sedoheptulose7-phosphate ⇌ ribose-5-phosphate + D-Xylulose5-phosphate  (cytosol)
   Genes: NZ_AP017367_1_3904138_3906129

6. sedoheptulose-7-phosphate:D-glyceraldehyde-3-phosphate glycolaldehydetransferase, EC 2.2.1.1
   ribose-5-phosphate + Aminofructose 6-phosphate ⇌ Sedoheptulose7-phosphate + Iminoerythrose 4-phosphate  (cytosol)
   Genes: NZ_AP017367_1_3904138_3906129

7. sedoheptulose-7-phosphate:D-glyceraldehyde-3-phosphate glyceronetransferase, EC 2.2.1.2
   Glyceraldehyde3-phosphate + Sedoheptulose7-phosphate ⇌ D-fructose-6-phosphate + D-Erythrose4-phosphate  (cytosol)
   Genes: NZ_AP017367_1_3013109_3012114

8. beta-D-Fructose 6-phosphate:D-glyceraldehyde-3-phosphate glycolaldehyde transferase, EC 2.2.1.1
   Glyceraldehyde3-phosphate + 6-O-phosphonato-beta-D-fructofuranose ⇌ D-Xylulose5-phosphate + D-Erythrose4-phosphate  (cytosol)
   Genes: NZ_AP017367_1_3904138_3906129

9. D-xylulose-5-phosphate:thiamin diphosphate glycolaldehydetransferase, EC 2.2.1.1
   TPP + D-Xylulose5-phosphate ⇌ Glyceraldehyde3-phosphate + 2-(1,2-Dihydroxyethyl)-TPP  (cytosol)
   Genes: NZ_AP017367_1_3904138_3906129

10. Sedoheptulose-7-phosphate:D-glyceraldehyde-3-phosphate glycolaldehyde transferase, EC 2.2.1.1
   Glyceraldehyde3-phosphate + Sedoheptulose7-phosphate ⇌ D-Xylulose5-phosphate + alpha-D-Ribose 5-phosphate  (cytosol)
   Genes: NZ_AP017367_1_3904138_3906129

11. D-ribose-5-phosphate aldose-ketose-isomerase, EC 5.3.1.6
   alpha-D-Ribose 5-phosphate ⇌ D-Ribulose5-phosphate  (cytosol)
   Genes: NZ_AP017367_1_3486273_3485596

12. sedoheptulose-7-phosphate:D-glyceraldehyde-3-phosphate glycolaldehydetransferase, EC 2.2.1.1
   Aminofructose 6-phosphate + alpha-D-Ribose 5-phosphate ⇌ Sedoheptulose7-phosphate + Iminoerythrose 4-phosphate  (cytosol)
   Genes: NZ_AP017367_1_3904138_3906129

13. D-Sedoheptulose-7-phosphate:thiamin diphosphate glycolaldehydetransferase, EC 2.2.1.1
   TPP + Sedoheptulose7-phosphate ⇌ ribose-5-phosphate + 2-(1,2-Dihydroxyethyl)-TPP  (cytosol)
   Genes: NZ_AP017367_1_3904138_3906129

14. D-Sedoheptulose-7-phosphate:thiamin diphosphate glycolaldehydetransferase, EC 2.2.1.1
   TPP + Sedoheptulose7-phosphate ⇌ 2-(1,2-Dihydroxyethyl)-TPP + alpha-D-Ribose 5-phosphate  (cytosol)
   Genes: NZ_AP017367_1_3904138_3906129

Subsystem: pentose phosphate pathway (non-oxidative branch)